Cardiolipin Biosynthesis CL(20:2(11Z,14Z)/14:0/20:2(11Z,14Z)/14:0) (PW312908)

Organism: Mus musculus
Category: Metabolic
Propagated by homology from PW230664

Summary
Cardiolipin (CL) is an important component of the inner mitochondrial membrane where it constitutes about 20% of the total lipid composition. It is essential for the optimal function of numerous enzymes that are involved in mitochondrial energy metabolism (Wikipedia). Cardiolipin biosynthesis occurs mainly in the mitochondria, but there also exists an alternative synthesis route for CDP-diacylglycerol that takes place in the endoplasmic reticulum. This second route may supplement this pathway. All membrane-localized enzymes are coloured dark green in the image. First, dihydroxyacetone phosphate (or glycerone phosphate) from glycolysis is used by the cytosolic enzyme glycerol-3-phosphate dehydrogenase [NAD(+)] to synthesize sn-glycerol 3-phosphate. Second, the mitochondrial outer membrane enzyme glycerol-3-phosphate acyltransferase esterifies an acyl-group to the sn-1 position of sn-glycerol 3-phosphate to form 1-acyl-sn-glycerol 3-phosphate (lysophosphatidic acid or LPA). Third, the enzyme 1-acyl-sn-glycerol-3-phosphate acyltransferase converts LPA into phosphatidic acid (PA or 1,2-diacyl-sn-glycerol 3-phosphate) by esterifying an acyl-group to the sn-2 position of the glycerol backbone. PA is then transferred to the inner mitochondrial membrane to continue cardiolipin synthesis. Fourth, magnesium-dependent phosphatidate cytidylyltransferase catalyzes the conversion of PA into CDP-diacylglycerol. Fifth, CDP-diacylglycerol--glycerol-3-phosphate 3-phosphatidyltransferase synthesizes phosphatidylglycerophosphate (PGP). Sixth, phosphatidylglycerophosphatase and protein-tyrosine phosphatase dephosphorylates PGP to form phosphatidylglycerol (PG). Last, cardiolipin synthase catalyzes the synthesis of cardiolipin by transferring a phosphatidyl group from a second CDP-diacylglycerol to PG. It requires a divalent metal cation cofactor.

Reactions among these elements
1. Dihydroxyacetone phosphate + NADH => Glycerol 3-phosphate + NAD; catalyst: Glycerol-3-phosphate dehydrogenase [NAD(+)], cytoplasmic (Gpd1)
2. Eicosadienoyl-CoA + Glycerol 3-phosphate => Coenzyme A + LysoPA(20:2(11Z,14Z)/0:0); catalyst: Glycerol-3-phosphate acyltransferase (Gpam)

Proteins
Glycerol-3-phosphate dehydrogenase [NAD(+)], cytoplasmic (Gpd1, P13707); Glycerol-3-phosphate dehydrogenase [NAD(+)], cytoplasmic (Gpd1, Q5DTS5); 1-Acyl-sn-glycerol-3-phosphate acyltransferase epsilon (Agpat5, Q9D1E8); 1-acyl-sn-glycerol-3-phosphate acyltransferase epsilon (Agpat5, Q8CGN6); Phosphatidate cytidylyltransferase 2 (Cds2, Q99L43); Phosphatidate cytidylyltransferase 2 (Cds2, Q6NSU1); CDP-diacylglycerol--glycerol-3-phosphate 3-phosphatidyltransferase, mitochondrial (Pgs1, Q8BHF7); CDP-diacylglycerol--glycerol-3-phosphate 3-phosphatidyltransferase, mitochondrial (Pgs1, Q8R4R7); Phosphatidylglycerophosphatase and protein-tyrosine phosphatase 1 (Ptpmt1, Q66GT5); Phosphatidylglycerophosphatase and protein-tyrosine phosphatase 1 (Ptpmt1, Q9D622); Glycerol-3-phosphate acyltransferase; Cardiolipin synthase

Genes in the diagram
Gpam, Crls1

Metabolites
Coenzyme A; Cytidine monophosphate; Cytidine triphosphate; Dihydroxyacetone phosphate; Eicosadienoyl-CoA; Glycerol 3-phosphate; Hydrogen Ion; LysoPA(20:2(11Z,14Z)/0:0); NAD; NADH; PA(20:2(11Z,14Z)/14:0); PG(16:0/16:0); Phosphate; Pyrophosphate; Tetradecanoyl-CoA ; Water